Pathway: Ribosome - Streptococcus agalactiae ILRI112
KEGG pathway sagr03010
Organism: Streptococcus agalactiae ILRI112 (Prokaryotes > Bacteria > Bacilli > Streptococcus)
Genes are placed on KEGG's reference pathway by orthology. The organism may not use every step.
Class: Genetic Information Processing > Translation

Genes
Small Subunit Ribosomal RNA (SAIL_r1230): ssuRNA; SSU ribosomal RNA [K01977]
Small Subunit Ribosomal RNA (SAIL_r160): ssuRNA; SSU ribosomal RNA [K01977]
Small Subunit Ribosomal RNA (SAIL_r2170): ssuRNA; SSU ribosomal RNA [K01977]
Small Subunit Ribosomal RNA (SAIL_r290): ssuRNA; SSU ribosomal RNA [K01977]
Small Subunit Ribosomal RNA (SAIL_r2990): ssuRNA; SSU ribosomal RNA [K01977]
Small Subunit Ribosomal RNA (SAIL_r4140): ssuRNA; SSU ribosomal RNA [K01977]
Small Subunit Ribosomal RNA (SAIL_r4940): ssuRNA; SSU ribosomal RNA [K01977]
Large Subunit Ribosomal RNA (SAIL_r1250): lsuRNA; LSU ribosomal RNA [K01980]
Large Subunit Ribosomal RNA (SAIL_r180): lsuRNA; LSU ribosomal RNA [K01980]
Large Subunit Ribosomal RNA (SAIL_r2190): lsuRNA; LSU ribosomal RNA [K01980]
Large Subunit Ribosomal RNA (SAIL_r3010): lsuRNA; LSU ribosomal RNA [K01980]
Large Subunit Ribosomal RNA (SAIL_r310): lsuRNA; LSU ribosomal RNA [K01980]
Large Subunit Ribosomal RNA (SAIL_r4160): lsuRNA; LSU ribosomal RNA [K01980]
Large Subunit Ribosomal RNA (SAIL_r4960): lsuRNA; LSU ribosomal RNA [K01980]
SAIL_r1260: 5S RNA [K01985]
SAIL_r190: 5S RNA [K01985]
SAIL_r2200: 5S RNA [K01985]
SAIL_r3020: 5S RNA [K01985]
SAIL_r320: 5S RNA [K01985]
SAIL_r4170: 5S RNA [K01985]
SAIL_r4970: 5S RNA [K01985]
SAIL_12680: SSU ribosomal protein S1p [K02945]
SAIL_18990: SSU ribosomal protein S2p (SAe) [K02967]
SAIL_1010: SSU ribosomal protein S3p (S3e) [K02982]
SAIL_21320: SSU ribosomal protein S4p (S9e) [K02986]
SAIL_1120: SSU ribosomal protein S5p (S2e) [K02988]
SAIL_17710: SSU ribosomal protein S6p [K02990]
SAIL_18280: SSU ribosomal protein S7p (S5e) [K02992]
SAIL_1090: SSU ribosomal protein S8p (S15Ae) [K02994]
SAIL_2810: SSU ribosomal protein S9p (S16e) [K02996]
SAIL_940: SSU ribosomal protein S10p (S20e) [K02946]
SAIL_1200: SSU ribosomal protein S11p (S14e) [K02948]
SAIL_18290: SSU ribosomal protein S12p (S23e) [K02950]
SAIL_1190: SSU ribosomal protein S13p (S18e) [K02952]
SAIL_1080: SSU ribosomal protein S14p (S29e) @ SSU ribosomal protein S14p (S29e), zinc-dependent [K02954]
SAIL_18130: SSU ribosomal protein S14p (S29e) @ SSU ribosomal protein S14p (S29e), zinc-independent [K02954]
SAIL_2680: SSU ribosomal protein S15p (S13e) [K02956]
SAIL_14120: SSU ribosomal protein S16p [K02959]
SAIL_1040: SSU ribosomal protein S17p (S11e) [K02961]
SAIL_17680: SSU ribosomal protein S18p @ SSU ribosomal protein S18p, zinc-independent [K02963]
SAIL_990: SSU ribosomal protein S19p (S15e) [K02965]
SAIL_10680: SSU ribosomal protein S20p [K02968]
SAIL_14900: SSU ribosomal protein S21p [K02970]
SAIL_15790: LSU ribosomal protein L1p (L10Ae) [K02863]
SAIL_980: LSU ribosomal protein L2p (L8e) [K02886]
SAIL_950: LSU ribosomal protein L3p (L3e) [K02906]
SAIL_960: LSU ribosomal protein L4p (L1e) [K02926]
SAIL_1070: LSU ribosomal protein L5p (L11e) [K02931]
SAIL_1100: LSU ribosomal protein L6p (L9e) [K02933]
SAIL_21350: LSU ribosomal protein L9p [K02939]
SAIL_13480: LSU ribosomal protein L10p (P0) [K02864]
SAIL_15800: LSU ribosomal protein L11p (L12e) [K02867]
SAIL_13470: LSU ribosomal protein L7/L12 (P1/P2) [K02935]
SAIL_2800: LSU ribosomal protein L13p (L13Ae) [K02871]
SAIL_1050: LSU ribosomal protein L14p (L23e) [K02874]
SAIL_1140: LSU ribosomal protein L15p (L27Ae) [K02876]
SAIL_1020: LSU ribosomal protein L16p (L10e) [K02878]
SAIL_1220: LSU ribosomal protein L17p [K02879]
SAIL_1110: LSU ribosomal protein L18p (L5e) [K02881]
SAIL_6630: LSU ribosomal protein L19p [K02884]
SAIL_14370: LSU ribosomal protein L20p [K02887]
SAIL_14250: LSU ribosomal protein L21p [K02888]
SAIL_1000: LSU ribosomal protein L22p (L17e) [K02890]
SAIL_970: LSU ribosomal protein L23p (L23Ae) [K02892]
SAIL_1060: LSU ribosomal protein L24p (L26e) [K02895]
SAIL_14230: LSU ribosomal protein L27p [K02899]
SAIL_1910: LSU ribosomal protein L28p [K02902]
SAIL_1030: LSU ribosomal protein L29p (L35e) [K02904]
SAIL_1130: LSU ribosomal protein L30p (L7e) [K02907]
SAIL_6570: LSU ribosomal protein L31p @ LSU ribosomal protein L31p, zinc-independent [K02909]
SAIL_21130: LSU ribosomal protein L32p [K02911]
SAIL_21140: LSU ribosomal protein L33p @ LSU ribosomal protein L33p, zinc-independent [K02913]
SAIL_18570: LSU ribosomal protein L34p [K02914]
SAIL_14380: LSU ribosomal protein L35p [K02916]
SAIL_1180: LSU ribosomal protein L36p [K02919]
